1263761.3 (emmamglass/Bacterial_Pathogens_GENRE_Database): Fatty acid elongation
Organism: Mycoplasmoides pneumoniae 39443
7 reactions and 1 gene.
The model file names no subsystems; reactions are grouped by the subsystem or pathway that their identifiers have in BiGG, VMH, KEGG or MetaCyc, so a group may be only a fragment of its pathway.
Identifiers like dex:HWD60_13890 are KEGG genes, often of other species, which seem to stand in for this genome's matching genes.

1. Enoyl-Coa Hydratase (C8:0) (rxn34729_c), EC 4.2.1.17, 4.2.1.74
   (S)-Hydroxyoctanoyl-CoA <-> (2E)-Octenoyl-CoA + H2O  (cytosol)
   Genes: dex:HWD60_13890

2. Enoyl-Coa Hydratase (C6:0) (rxn34728_c), EC 4.2.1.-, 4.2.1.17, 4.2.1.74
   (S)-Hydroxyhexanoyl-CoA <-> (2E)-Hexenoyl-CoA + H2O  (cytosol)
   Genes: dex:HWD60_13890

3. Enoyl-Coa Hydratase (C14:0) (rxn34732_c), EC 4.2.1.17, 4.2.1.74
   (S)-3-Hydroxytetradecanoyl-CoA <-> (2E)-Tetradecenoyl-CoA + H2O  (cytosol)
   Genes: dex:HWD60_13890

4. Enoyl-Coa Hydratase (C12:0) (rxn34731_c), EC 4.2.1.17, 4.2.1.74
   (S)-3-Hydroxydodecanoyl-CoA <-> (2E)-Dodecenoyl-CoA + H2O  (cytosol)
   Genes: dex:HWD60_13890

5. Enoyl-Coa Hydratase (C10:0) (rxn34730_c), EC 4.2.1.17, 4.2.1.74
   (S)-Hydroxydecanoyl-CoA <-> (2E)-Decenoyl-CoA + H2O  (cytosol)
   Genes: dex:HWD60_13890

6. (3S)-3-Hydroxyacyl-CoA hydro-lyase (rxn06216_c), EC 4.2.1.-, 4.2.1.134, 4.2.1.17
   (S)-3-Hydroxyacyl-CoA <-> trans-2-Enoyl-CoA + H2O  (cytosol)
   Genes: dex:HWD60_13890

7. Enoyl-Coa Hydratase (C16:0) (rxn34733_c), EC 4.2.1.17, 4.2.1.74
   (S)-3-Hydroxyhexadecanoyl-CoA <-> (2E)-Hexadecenoyl-CoA + H2O  (cytosol)
   Genes: dex:HWD60_13890